Biosynthesis of steroids: Steroid synthesis in an organism or community that the file does not name
Subsystem of iLB1025 (pwendering/respiration_modelling), a genome-scale metabolic model of an organism or community that the file does not name. It holds 5 reactions and 7 genes.
The model file names no subsystems; reactions are grouped by the subsystem or pathway that their identifiers have in BiGG, VMH, KEGG or MetaCyc, so a group may be only a fragment of its pathway.

reaction | equation | compartment | EC | gene rule | PMID
MCAO_c: Methylenecycloartenol oxidase | 3 H+ + 24-Methylenecycloartanol + 3 NADPH + 3 Oxygen → CO2 + Cycloeucalenol + 4 H2O + 3 NADP+ | cytoplasm | - | 311676 and 302687 and 303850 | -
EPISTLDS_c: Episterol desaturase | Episterol + H+ + NADPH + Oxygen → 5-Dehydroepisterol + 2 H2O + NADP+ | cytoplasm | - | 300379 | -
DHEPSTRLDS_c: Dehydroepisterol desaturase (C-22 sterol desaturase) | 5-Dehydroepisterol + NADP+ → 5,7,22,24(28)-Ergostatetraenol + H+ + NADPH | cytoplasm | - | 305753 | -
ERGSTOLR_c: 5,7,22,24(28)-Ergostatetraenol reductase (delta24(24(1))-sterol reductase) | 5,7,22,24(28)-Ergostatetraenol + H+ + NADPH → Ergosterol + NADP+ | cytoplasm | - | 306669 | -
BRASSSTRLS_c: Brassicasterol synthesis | Ergosterol + H+ + NADPH → Brassicasterol + NADP+ | cytoplasm | - | 307201 and 305753 | -